One subsystem of 1287066.3 (emmamglass/PATHGENN), a genome-scale metabolic model of Enterococcus faecalis DENG1: 21 reactions and 6 genes.
The model file names no subsystems; reactions are grouped by the subsystem or pathway that their identifiers have in BiGG, VMH, KEGG or MetaCyc, so a group may be only a fragment of its pathway.
Gene identifiers with a prefix, such as pkb:B4V02_20495, appear to be sequence matches in KEGG and can belong to other species.

1. 1,2-Dihydronaphthalene-1,2-diol dehydrogenase, EC 1.3.1.20
   1,2-Dihydronaphthalene-1,2-diol + NADP -> 1,2-Naphthalenediol + NADPH + H+  (cytosol)
   Genes: pkb:B4V02_20495 or pta:HPL003_12505

2. glutathione-S-transferase, EC 2.5.1.18
   2,3-Epoxyaflatoxin B1 + GSH <-> Aflatoxin B1exo-8,9-epoxide-GSH  (cytosol)
   Genes: abs:AZOBR_p1130155 or sas:SAS0873

3. 1,1-Dichloroethylene-Epoxide:Glutathione S-(Chloroepoxyethyl)Transferase [2-(S-Glutathionyl)Acetyl-Chloride-Forming], EC 2.5.1.18
   2,2-Dichlorooxirane + GSH <-> 2-(S-Glutathionyl)acetyl chloride + Cl- + H+  (cytosol)
   Genes: abs:AZOBR_p1130155 or sas:SAS0873

4. Trichloroethene:Glutathione S-(1,2-Dichlorovinyl)Transferase, EC 2.5.1.18
   TCE + GSH <-> DCVG + H+ + Cl-  (cytosol)
   Genes: abs:AZOBR_p1130155 or sas:SAS0873

5. 2-(S-Glutathionyl)Acetyl-Chloride:Glutathione 2-(S-Glutathionyl)Acetyltransferase, EC 2.5.1.18
   GSH + 2-(S-Glutathionyl)acetyl chloride <-> 2-(S-Glutathionyl)acetyl glutathione + H+ + Cl-  (cytosol)
   Genes: abs:AZOBR_p1130155 or sas:SAS0873

6. Chloroacetyl-Chloride:Glutathione S-Chloroacetyltransferase, EC 2.5.1.18
   Chloroacetyl chloride + GSH <-> S-(2-Chloroacetyl)glutathione + H+ + Cl-  (cytosol)
   Genes: abs:AZOBR_p1130155 or sas:SAS0873

7. 1-Nitro-5-Hydroxy-6-Glutathionyl-5,6-Dihydronaphthalene Glutathione-Lyase (Epoxide-Forming), EC 2.5.1.18
   1-Nitronaphthalene-5,6-oxide + GSH <-> 1-Nitro-5-hydroxy-6-glutathionyl-5,6-dihydronaphthalene  (cytosol)
   Genes: abs:AZOBR_p1130155 or sas:SAS0873

8. 1-Nitro-7-Hydroxy-8-Glutathionyl-7,8-Dihydronaphthalene Glutathione-Lyase (Epoxide-Forming), EC 2.5.1.18
   1-Nitronaphthalene-7,8-oxide + GSH <-> 1-Nitro-7-hydroxy-8-glutathionyl-7,8-dihydronaphthalene  (cytosol)
   Genes: abs:AZOBR_p1130155 or sas:SAS0873

9. 2,3-Dihydro-2-S-Glutathionyl-3-Hydroxy Bromobenzene Glutathione-Lyase (Epoxide-Forming), EC 2.5.1.18
   Bromobenzene-2,3-oxide + GSH <-> 2,3-Dihydro-2-S-glutathionyl-3-hydroxy bromobenzene  (cytosol)
   Genes: abs:AZOBR_p1130155 or sas:SAS0873

10. 7,8-dihydro-7-hydroxy-8-S-glutathionyl-benzo[a]pyrene hydrolase, EC 2.5.1.18
   Benzo[a]pyrene-cis-7,8-dihydrodiol + GSH <-> 7,8-Dihydro-7-hydroxy-8-S-glutathionyl-benzo[a]pyrene + H2O  (cytosol)
   Genes: abs:AZOBR_p1130155 or sas:SAS0873

11. (1S)-Hydroxy-(2S)-Glutathionyl-1,2-Dihydronaphthalene Glutathione-Lyase (Epoxide-Forming), EC 2.5.1.18
   (1S,2R)-Naphthalene epoxide + GSH <-> (1S)-Hydroxy-(2S)-glutathionyl-1,2-dihydronaphthalene  (cytosol)
   Genes: abs:AZOBR_p1130155 or sas:SAS0873

12. S-(2,2-Dichloro-1-Hydroxy)Ethyl-Glutathione 2,2-Dichloroacetaldehyde-Lyase (Glutathione-Forming), EC 2.5.1.18
   2,2-Dichloroacetaldehyde + GSH <-> S-(2,2-Dichloro-1-hydroxy)ethyl glutathione  (cytosol)
   Genes: abs:AZOBR_p1130155 or sas:SAS0873

13. 4,5-Dihydro-4-Hydroxy-5-S-Glutathionyl-Benzo[A]Pyrene Glutathione-Lyase (Epoxide-Forming), EC 2.5.1.18
   Benzo[a]pyrene-4,5-oxide + GSH <-> 4,5-Dihydro-4-hydroxy-5-S-glutathionyl-benzo[a]pyrene  (cytosol)
   Genes: abs:AZOBR_p1130155 or sas:SAS0873

14. 2-Bromoacetaldehyde:Glutathione S-(Formylmethyl)Transferase, EC 2.5.1.18
   2-Bromoacetaldehyde + GSH <-> HBr + S-(Formylmethyl)glutathione + H+  (cytosol)
   Genes: abs:AZOBR_p1130155 or sas:SAS0873

15. 1,2-Dibromoethane:Glutathione Ethylenetransferase, EC 2.5.1.18
   1,2-Dibromoethane + GSH <-> Glutathione episulfonium ion + H+ + 2 HBr  (cytosol)
   Genes: abs:AZOBR_p1130155 or sas:SAS0873

16. (1R)-Glutathionyl-(2R)-Hydroxy-1,2-Dihydronaphthalene Glutathione-Lyase (Epoxide-Forming), EC 2.5.1.18
   GSH + (1S,2R)-Naphthalene epoxide <-> (1R)-Glutathionyl-(2R)-hydroxy-1,2-dihydronaphthalene  (cytosol)
   Genes: abs:AZOBR_p1130155 or sas:SAS0873

17. 3,4-Dihydro-3-Hydroxy-4-S-Glutathionyl Bromobenzene Glutathione-Lyase (Epoxide-Forming), EC 2.5.1.18
   Bromobenzene-3,4-oxide + GSH <-> 3,4-Dihydro-3-hydroxy-4-S-glutathionyl bromobenzene  (cytosol)
   Genes: abs:AZOBR_p1130155 or sas:SAS0873

18. 1-Nitro-5-Glutathionyl-6-Hydroxy-5,6-Dihydronaphthalene Glutathione-Lyase (Epoxide-Forming), EC 2.5.1.18
   GSH + 1-Nitronaphthalene-5,6-oxide <-> 1-Nitro-5-glutathionyl-6-hydroxy-5,6-dihydronaphthalene  (cytosol)
   Genes: abs:AZOBR_p1130155 or sas:SAS0873

19. (1R)-Hydroxy-(2R)-Glutathionyl-1,2-Dihydronaphthalene Glutathione-Lyase (Epoxide-Forming), EC 2.5.1.18
   (1R,2S)-Naphthalene epoxide + GSH <-> (1R)-Hydroxy-(2R)-glutathionyl-1,2-dihydronaphthalene  (cytosol)
   Genes: abs:AZOBR_p1130155 or sas:SAS0873

20. 1-Nitro-7-Glutathionyl-8-Hydroxy-7,8-Dihydronaphthalene Glutathione-Lyase (Epoxide-Forming), EC 2.5.1.18
   GSH + 1-Nitronaphthalene-7,8-oxide <-> 1-Nitro-7-glutathionyl-8-hydroxy-7,8-dihydronaphthalene  (cytosol)
   Genes: abs:AZOBR_p1130155 or sas:SAS0873

21. Trichloroethanol:NAD+ oxidoreductase, EC 1.1.1.1
   Chloral hydrate + NADH + H+ <-> Trichloroethanol + H2O + NAD  (cytosol)
   Genes: btw:BF38_4662 or efn:DENG_00115

Genes: pkb:B4V02_20495, pta:HPL003_12505, abs:AZOBR_p1130155, sas:SAS0873, btw:BF38_4662, efn:DENG_00115

Subsystem: Metabolism of xenobiotics by cytochrome P450